AGORA2 Enterococcus faecalis B4148: Cell wall biosynthesis
Organism: Enterococcus faecalis B4148
64 reactions and 29 genes.

1. CDP-glycerol polyglycerophosphate glycerophosphotransferase (CDPGLYCGPT)
   N-Acetyl-beta-D-mannosaminyl-1,4-N-acetyl-D- glucosaminyldiphosphoundecaprenol + 45 CDPglycerol <-> 45 CMP + 45 H+ + Prenol-45n teichoic acid  (cytosol)
   Genes: SQ9_RS14915 and SQ9_RS08810

2. D-alanine-polyphosphoribitol ligase (ALAPGPL)
   45 D-alanine + 45 ATP + Prenol-45n teichoic acid -> 45 AMP + 45 H2O + 45 Diphosphate + Prenol-45n teichoic acid-alanine substituted  (cytosol)
   Genes: SQ9_RS16180 and SQ9_RS16165 and SQ9_RS16170 and SQ9_RS16175

3. Teichoic acid D-alanine substituted export (TECAAE)
   Peptidoglycan polymer (n-1 subunits) + Prenol-45n teichoic acid-alanine substituted <-> glycerol teichoic acid (n=45), linked, D-ala substituted + Undecaprenyl phosphate  (cytosol)
   Genes: (SQ9_RS13685 or SQ9_RS14875) and (SQ9_RS13680 or SQ9_RS14880)

4. UDP-N-acetylglucosamine:undecaprenylphosphate N-acetylglucosamine -1-phosphate transferase (ACGAMT), EC 2.7.8.33
   UDP-N-acetyl-alpha-D-glucosamine(2-) + Undecaprenyl phosphate -> UMP + Undecaprenyl diphospho N-acetyl-glucosamine  (cytosol)
   Genes: SQ9_RS13745

5. Minor teichoic acid synthesis (n=30) (TECA4S)
   H2O + 30 UDP-N-acetyl-D-galactosamine(2-) + 30 UDPglucose <-> minor teichoic acid (acetylgalactosamine glucose phosphate, n=30) + 30 UDP + 30 UMP  (cytosol)

6. phospho-N-acetylmuramoyl-pentapeptide-transferase (gamma-glutamate) (PAPPT2), EC 2.7.8.13
   UDP-N-acetylmuramoyl-L-alanyl-gamma-D-glutamyl-L-lysyl-D-alanyl-D-alanine + Undecaprenyl phosphate -> Undecaprenyl-diphospho-N-acetylmuramoyl-L-alanyl-gamma-D-glutamyl-L-lysyl-D-alanyl-D-alanine + UMP  (cytosol)
   Genes: SQ9_RS07840

7. UDP-N-acetylglucosamine-N-acetylmuramyl-(pentapeptide)pyrophosphoryl-undecaprenol N-acetylglucosamine transferase (UAGPT2), EC 2.4.1.227
   Undecaprenyl-diphospho-N-acetylmuramoyl-L-alanyl-gamma-D-glutamyl-L-lysyl-D-alanyl-D-alanine + UDP-N-acetyl-alpha-D-glucosamine(2-) -> H+ + Undecaprenyl-diphospho-N-acetylmuramoyl-(N-acetylglucosamine)-L-alanyl-gamma-D-glutamyl-L-lysyl-D-alanyl-D-alanine + UDP  (cytosol)
   Genes: SQ9_RS07850

8. glutamine synthetase (uaaGgla) (GLNSP2), EC 6.3.1.2
   ATP + Ammonium + Undecaprenyl-diphospho-N-acetylmuramoyl-(N-acetylglucosamine)-L-alanyl-gamma-D-glutamyl-L-lysyl-D-alanyl-D-alanine -> ADP + H+ + phosphate + Undecaprenyl-diphospho-N-acetylmuramoyl-(N-acetylglucosamine)-L-alanyl-D-isoglutaminyl-L-lysyl-D-alanyl-D-alanine  (cytosol)
   Genes: SQ9_RS13570

9. phospho-N-acetylmuramoyl-pentapeptide-transferase (meso-2,6-diaminopimelate) (PAPPT3), EC 2.7.8.13
   Undecaprenyl phosphate + UDP-N-acetylmuramoyl-L-alanyl-D-glutamyl-meso-2,6-diaminopimeloyl-D-alanyl-D-alanine -> Undecaprenyl-diphospho-N-acetylmuramoyl-L-alanyl-D-glutamyl-meso-2,6-diaminopimeloyl-D-alanyl-D-alanine + UMP  (cytosol)
   Genes: SQ9_RS07840

10. UDP-N-acetylglucosamine-N-acetylmuramyl-(pentapeptide)pyrophosphoryl-undecaprenol N-acetylglucosamine transferase (UAGPT3), EC 2.4.1.227
   UDP-N-acetyl-alpha-D-glucosamine(2-) + Undecaprenyl-diphospho-N-acetylmuramoyl-L-alanyl-D-glutamyl-meso-2,6-diaminopimeloyl-D-alanyl-D-alanine -> H+ + Undecaprenyl-diphospho-N-acetylmuramoyl-(N-acetylglucosamine)-L-ala-D-glu-meso-2,6-diaminopimeloyl-D-ala-D-ala + UDP  (cytosol)
   Genes: SQ9_RS07850

11. glutamine synthetase (uaagmda) (GLNSP3), EC 6.3.1.2
   ATP + Ammonium + Undecaprenyl-diphospho-N-acetylmuramoyl-(N-acetylglucosamine)-L-ala-D-glu-meso-2,6-diaminopimeloyl-D-ala-D-ala -> ADP + H+ + phosphate + Undecaprenyl-diphospho-N-acetylmuramoyl-(N-acetylglucosamine)-L-alanyl-D-glutaminyl-meso-2,6-diaminopimeloyl-D-alanyl-D-alanine  (cytosol)
   Genes: SQ9_RS13570

12. Peptidoglycan subunit synthesis (PEPGLY)
   Peptidoglycan polymer (n-1 subunits) + H+ + Undecaprenyl-diphospho-N-acetylmuramoyl-(N-acetylglucosamine)-L-ala-D-glu-meso-2,6-diaminopimeloyl-D-ala-D-ala -> Peptidoglycan polymer (n subunits) + CO2 + Undecaprenyl diphosphate  (cytosol)
   Genes: SQ9_RS06375 or SQ9_RS11540 or SQ9_RS08690

13. undecaprenyl-diphosphatase (UDCPDP), EC 3.6.1.27
   H2O + Undecaprenyl diphosphate -> H+ + phosphate + Undecaprenyl phosphate  (cytosol)
   Genes: SQ9_RS14650

14. Teichoic acid glucose substituted export (TECAGE)
   Peptidoglycan polymer (n-1 subunits) + Prenol-45n teichoic acid-glucose substituted <-> glycerol teichoic acid (n=45), linked, glucose substituted + Undecaprenyl phosphate  (cytosol)
   Genes: (SQ9_RS14880 or SQ9_RS13680) and (SQ9_RS13685 or SQ9_RS14875)

15. Teichoic acid unsubstituted export (TECAUE)
   Peptidoglycan polymer (n-1 subunits) + Prenol-45n teichoic acid <-> glycerol teichoic acid (n=45), linked, unsubstituted + Undecaprenyl phosphate  (cytosol)
   Genes: (SQ9_RS13685 or SQ9_RS14875) and (SQ9_RS13680 or SQ9_RS14880)

16. Polyglycerol-phosphate alpha-glucosyltransferase (PGPGT)
   Prenol-45n teichoic acid + 45 UDPglucose <-> 45 H+ + Prenol-45n teichoic acid-glucose substituted + 45 UDP  (cytosol)

17. Ethanolamine ammonia-lyase (ETHAAL), EC 4.3.1.7
   Ethanolamine -> Acetaldehyde + Ammonium  (cytosol)
   Genes: SQ9_RS11015 or SQ9_RS11010

18. glucosamine-1-phosphate N-acetyltransferase (G1PACT), EC 2.3.1.157
   Acetyl-CoA + D-Glucosamine 1-phosphate -> N-Acetyl-D-glucosamine 1-phosphate + CoA + H+  (cytosol)
   Genes: 1157401.3.100_5_4.peg

19. glutamine synthetase (uaaAgld) (GLNSP1), EC 6.3.1.2
   ATP + Ammonium + Undecaprenyl-diphospho-N-acetylmuramoyl-(N-acetylglucosamine)-L-alanyl-D-glutamyl-L-lysyl-D-alanyl-D-alanine -> ADP + H+ + phosphate + Undecaprenyl-diphospho-N-acetylmuramoyl-(N-acetylglucosamine)-L-alanyl-D-glutaminyl-L-lysyl-D-alanyl-D-alanine  (cytosol)
   Genes: SQ9_RS13570

20. Hexadecanoyl(palmitoyl)-glycerol-3-phosphate O-acyltransferase (HDG3PACT)
   Glycerol 3-phosphate + fa6coa,Iso-C16:0 CoA Isohexadecanoyl-CoA <-> 1-hexadecanoyl-sn-glycerol 3-phosphate + CoA  (cytosol)
   Genes: SQ9_RS11070 and SQ9_RS18280

21. isoheptadecanoyl-UDP-glucosyltransferase (monoglucosyl) (IHDUDPMG)
   1,2-Diisoheptadecanoyl-sn-glycerol + UDPglucose <-> H+ + Monoglucosyl-1,2 diisoheptadecanoylglycerol + UDP  (cytosol)

22. isoheptadecanoyl-UDP-glucosyltransferase (diglucosyl) (IHDUDPG)
   Monoglucosyl-1,2 diisoheptadecanoylglycerol + UDPglucose <-> Diglucosyl-1,2 diisoheptadecanoylglycerol + H+ + UDP  (cytosol)

23. isoheptadecanoyl-lipoteichoic acid synthesis (n=24), linked, unsubstituted (TECA1SI17), EC 2.7.8.12
   24 CDPglycerol + Diglucosyl-1,2 diisoheptadecanoylglycerol <-> 24 CMP + 24 H+ + Isoheptadecanoyllipoteichoic acid (n=24), linked, unsubstituted  (cytosol)
   Genes: SQ9_RS14915

24. Isoheptadecanoyl-lipoteichoic acid synthesis n=24 linked glucose substituted (TECA2SI17)
   Isoheptadecanoyllipoteichoic acid (n=24), linked, unsubstituted + 24 UDPglucose <-> 24 H+ + Isoheptadecanoyllipoteichoic acid (n=24), linked, glucose substituted + 24 UDP  (cytosol)

25. Isoheptadecanoyl-lipoteichoic acid synthesis n=24 unlinked D-alanine substituted (TECA3SI17)
   24 D-alanine + 24 ATP + Isoheptadecanoyllipoteichoic acid (n=24), linked, unsubstituted -> 24 AMP + 24 H2O + Isoheptadecanoyllipoteichoic acid (n=24), linked, D-alanine substituted + 24 Diphosphate  (cytosol)
   Genes: SQ9_RS16165

26. isoheptadecanoyl-lipoteichoic acid synthesis (n=24), linked, N-acetylglucosamine substituted (TECA5SI17), EC 2.7.8.-
   Isoheptadecanoyllipoteichoic acid (n=24), linked, unsubstituted + 24 UDP-N-acetyl-alpha-D-glucosamine(2-) <-> 24 H+ + Isoheptadecanoyllipoteichoic acid (n=24), linked, N-acetyl-D-glucosamine + 24 UDP  (cytosol)
   Genes: SQ9_RS13745

27. phosphoglucosamine mutase (PGAMT), EC 5.4.2.10
   D-Glucosamine 1-phosphate <-> D-Glucosamine 6-phosphate  (cytosol)
   Genes: 1157401.3.2129_3.peg

28. Stearoyl-glycerol-3-phosphate O-acyltransferase (SGAT)
   Glycerol 3-phosphate + Stearoyl-CoA (n-C18:0CoA) -> 1-octadecanoyl-sn-glycerol 3-phosphate + CoA  (cytosol)
   Genes: SQ9_RS11070 and SQ9_RS18280

29. Stearoyl-UDP-glucosyltransferase monoglucosyl (SUDPMGT)
   1,2-Diacyl-sn-glycerol (dioctadecanoyl, n-C18:0) + UDPglucose -> H+ + Monoglucosyl-1,2 distearoylglycerol + UDP  (cytosol)

30. Stearoyl-UDP-glucosyltransferase diglucosyl (SUDPDGT)
   Monoglucosyl-1,2 distearoylglycerol + UDPglucose -> Diglucosyl-1,2 distearoylglycerol + H+ + UDP  (cytosol)

31. stearoyl-lipoteichoic acid synthesis (n=24), linked, unsubstituted (TECA1S180), EC 2.7.8.12
   24 CDPglycerol + Diglucosyl-1,2 distearoylglycerol <-> 24 CMP + 24 H+ + Stearoyllipoteichoic acid (n=24), linked, unsubstituted  (cytosol)
   Genes: SQ9_RS14915

32. Stearoyl-lipoteichoic acsd synthesis n=24 linked glucose substituted (TECA2S180)
   Stearoyllipoteichoic acid (n=24), linked, unsubstituted + 24 UDPglucose <-> 24 H+ + Stearoyllipoteichoic acid (n=24), linked, glucose substituted + 24 UDP  (cytosol)

33. Stearoyl-lipoteichoic acid synthesis n=24 unlinked D-alanine substituted (TECA3S180)
   24 D-alanine + 24 ATP + Stearoyllipoteichoic acid (n=24), linked, unsubstituted -> 24 AMP + 24 H2O + 24 Diphosphate + Stearoyllipoteichoic acid (n=24), linked, D-alanine substituted  (cytosol)
   Genes: SQ9_RS16165

34. stearoyl-lipoteichoic acid synthesis (n=24), linked, N-acetylglucosamine substituted (TECA5S180), EC 2.7.8.-
   Stearoyllipoteichoic acid (n=24), linked, unsubstituted + 24 UDP-N-acetyl-alpha-D-glucosamine(2-) <-> 24 H+ + Stearoyllipoteichoic acid (n=24), linked, N-acetyl-D-glucosamine + 24 UDP  (cytosol)
   Genes: SQ9_RS13745

35. Tetradecanoyl-CoA(myristoyl)-glycerol-3-phosphate O-acyltransferase (TDG3PACT)
   Glycerol 3-phosphate + Tetradecanoyl-CoA (n-C14:0CoA) <-> 1-tetradecanoyl-sn-glycerol 3-phosphate + CoA  (cytosol)
   Genes: SQ9_RS18280 and SQ9_RS11070

36. DTDP-4-Dehydrorhamnose 3, 5-Epimerase (TDPDRE), EC 5.1.3.13
   dTDP-4-dehydro-6-deoxy-alpha-D-glucose(2-) -> dTDP-4-dehydro-6-deoxy-L-mannose(2-)  (cytosol)
   Genes: SQ9_RS13720

37. myristoyl-lipoteichoic acid synthesis (n=24), linked, unsubstituted (TECA1S140), EC 2.7.8.12
   24 CDPglycerol + Diglucosyl-1,2 dimyristoylglycerol <-> 24 CMP + 24 H+ + Myristoyllipoteichoic acid (n=24), linked, unsubstituted  (cytosol)
   Genes: SQ9_RS14915

38. Myristoyl-lipoteichoic acid synthesis n=24 unlinked D-alanine substituted (TECA3S140)
   24 D-alanine + 24 ATP + Myristoyllipoteichoic acid (n=24), linked, unsubstituted -> 24 AMP + 24 H2O + Myristoyllipoteichoic acid (n=24), linked, D-alanine substituted + 24 Diphosphate  (cytosol)
   Genes: SQ9_RS16165

39. myristoyl-lipoteichoic acid synthesis (n=24), linked, N-acetylglucosamine substituted (TECA5S140), EC 2.7.8.-
   Myristoyllipoteichoic acid (n=24), linked, unsubstituted + 24 UDP-N-acetyl-alpha-D-glucosamine(2-) <-> 24 H+ + Myristoyllipoteichoic acid (n=24), linked, N-acetyl-D-glucosamine + 24 UDP  (cytosol)
   Genes: SQ9_RS13745

40. palmitoyl-lipoteichoic acid synthesis (n=24), linked, unsubstituted (TECA1S160), EC 2.7.8.12
   24 CDPglycerol + Diglucosyl-1,2 dipalmitoylglycerol <-> 24 CMP + 24 H+ + Palmitoyllipoteichoic acid (n=24), linked, unsubstituted  (cytosol)
   Genes: SQ9_RS14915

41. Palmitoyl-lipoteichoic acid synthesis n=24 unlinked D-alanine substituted (TECA3S160)
   24 D-alanine + 24 ATP + Palmitoyllipoteichoic acid (n=24), linked, unsubstituted -> 24 AMP + 24 H2O + Palmitoyllipoteichoic acid (n=24), linked, D-alanine substituted + 24 Diphosphate  (cytosol)
   Genes: SQ9_RS16165

42. palmitoyl-lipoteichoic acid synthesis (n=24), linked, N-acetylglucosamine substituted (TECA5S160), EC 2.7.8.-
   Palmitoyllipoteichoic acid (n=24), linked, unsubstituted + 24 UDP-N-acetyl-alpha-D-glucosamine(2-) <-> 24 H+ + Palmitoyllipoteichoic acid (n=24), linked, N-acetyl-D-glucosamine + 24 UDP  (cytosol)
   Genes: SQ9_RS13745

43. anteisopentadecanoyl-lipoteichoic acid synthesis (n=24), linked, unsubstituted (TECA1SAI15), EC 2.7.8.12
   24 CDPglycerol + Diglucosyl-1,2 dianteisopentadecanoylglycerol <-> Anteisopentadecanoyllipoteichoic acid (n=24), linked, unsubstituted + 24 CMP + 24 H+  (cytosol)
   Genes: SQ9_RS14915

44. Anteisopentadecanoyl-lipoteichoic acid synthesis n=24 unlinked D-alanine substituted (TECA3SAI15)
   Anteisopentadecanoyllipoteichoic acid (n=24), linked, unsubstituted + 24 D-alanine + 24 ATP -> Anteisopentadecanoyllipoteichoic acid (n=24), linked, D-alanine substituted + 24 AMP + 24 H2O + 24 Diphosphate  (cytosol)
   Genes: SQ9_RS16165

45. anteisopentadecanoyl-lipoteichoic acid synthesis (n=24), linked, N-acetylglucosamine substituted (TECA5SAI15), EC 2.7.8.-
   Anteisopentadecanoyllipoteichoic acid (n=24), linked, unsubstituted + 24 UDP-N-acetyl-alpha-D-glucosamine(2-) <-> Anteisopentadecanoyllipoteichoic acid (n=24), linked, N-acetyl-D-glucosamine + 24 H+ + 24 UDP  (cytosol)
   Genes: SQ9_RS13745

46. anteisoheptadecanoyl-lipoteichoic acid synthesis (n=24), linked, unsubstituted (TECA1SAI17), EC 2.7.8.12
   24 CDPglycerol + Diglucosyl-1,2 dianteisoheptadecanoylglycerol <-> Anteisoheptadecanoyllipoteichoic acid (n=24), linked, unsubstituted + 24 CMP + 24 H+  (cytosol)
   Genes: SQ9_RS14915

47. Anteisoheptadecanoyl-lipoteichoic acid synthesis n=24 linked glucose substituted (TECA2SAI17)
   Anteisoheptadecanoyllipoteichoic acid (n=24), linked, unsubstituted + 24 UDPglucose <-> Anteisoheptadecanoyllipoteichoic acid (n=24), linked, glucose substituted + 24 H+ + 24 UDP  (cytosol)

48. Anteisoheptadecanoyl-lipoteichoic acid synthesis n=24 unlinked D-alanine substituted (TECA3SAI17)
   Anteisoheptadecanoyllipoteichoic acid (n=24), linked, unsubstituted + 24 D-alanine + 24 ATP -> Anteisoheptadecanoyllipoteichoic acid (n=24), linked, D-alanine substituted + 24 AMP + 24 H2O + 24 Diphosphate  (cytosol)
   Genes: SQ9_RS16165

49. anteisoheptadecanoyl-lipoteichoic acid synthesis (n=24), linked, N-acetylglucosamine substituted (TECA5SAI17), EC 2.7.8.-
   Anteisoheptadecanoyllipoteichoic acid (n=24), linked, unsubstituted + 24 UDP-N-acetyl-alpha-D-glucosamine(2-) <-> Anteisoheptadecanoyllipoteichoic acid (n=24), linked, N-acetyl-D-glucosamine + 24 H+ + 24 UDP  (cytosol)
   Genes: SQ9_RS13745

50. isotetradecanoyl-lipoteichoic acid synthesis (n=24), linked, unsubstituted (TECA1SI14), EC 2.7.8.12
   24 CDPglycerol + Diglucosyl-1,2 diisotetradecanoylglycerol <-> 24 CMP + 24 H+ + Isotetradecanoyllipoteichoic acid (n=24), linked, unsubstituted  (cytosol)
   Genes: SQ9_RS14915

51. Isotetradecanoyl-lipoteichoic acid synthesis n=24 unlinked D-alanine substituted (TECA3SI14)
   24 D-alanine + 24 ATP + Isotetradecanoyllipoteichoic acid (n=24), linked, unsubstituted -> 24 AMP + 24 H2O + Isotetradecanoyllipoteichoic acid (n=24), linked, D-alanine substituted + 24 Diphosphate  (cytosol)
   Genes: SQ9_RS16165

52. isotetradecanoyl-lipoteichoic acid synthesis (n=24), linked, N-acetylglucosamine substituted (TECA5SI14), EC 2.7.8.-
   Isotetradecanoyllipoteichoic acid (n=24), linked, unsubstituted + 24 UDP-N-acetyl-alpha-D-glucosamine(2-) <-> 24 H+ + Isotetradecanoyllipoteichoic acid (n=24), linked, N-acetyl-D-glucosamine + 24 UDP  (cytosol)
   Genes: SQ9_RS13745

53. isopentadecanoyl-lipoteichoic acid synthesis (n=24), linked, unsubstituted (TECA1SI15), EC 2.7.8.12
   24 CDPglycerol + Diglucosyl-1,2 diisopentadecanoylglycerol <-> 24 CMP + 24 H+ + Isopentadecanoyllipoteichoic acid (n=24), linked, unsubstituted  (cytosol)
   Genes: SQ9_RS14915

54. Isopentadecanoyl-lipoteichoic acid synthesis n=24 unlinked D-alanine substituted (TECA3SI15)
   24 D-alanine + 24 ATP + Isopentadecanoyllipoteichoic acid (n=24), linked, unsubstituted -> 24 AMP + 24 H2O + Isopentadecanoyllipoteichoic acid (n=24), linked, D-alanine substituted + 24 Diphosphate  (cytosol)
   Genes: SQ9_RS16165

55. isopentadecanoyl-lipoteichoic acid synthesis (n=24), linked, N-acetylglucosamine substituted (TECA5SI15), EC 2.7.8.-
   Isopentadecanoyllipoteichoic acid (n=24), linked, unsubstituted + 24 UDP-N-acetyl-alpha-D-glucosamine(2-) <-> 24 H+ + Isopentadecanoyllipoteichoic acid (n=24), linked, N-acetyl-D-glucosamine + 24 UDP  (cytosol)
   Genes: SQ9_RS13745

56. isohexadecanoyl-lipoteichoic acid synthesis (n=24), linked, unsubstituted (TECA1SI16), EC 2.7.8.12
   24 CDPglycerol + Diglucosyl-1,2 diisohexadecanoylglycerol <-> 24 CMP + 24 H+ + Isohexadecanoyllipoteichoic acid (n=24), linked, unsubstituted  (cytosol)
   Genes: SQ9_RS14915

57. Isohexadecanoyl-lipoteichoic acid synthesis n=24 unlinked D-alanine substituted (TECA3SI16)
   24 D-alanine + 24 ATP + Isohexadecanoyllipoteichoic acid (n=24), linked, unsubstituted -> 24 AMP + 24 H2O + Isohexadecanoyllipoteichoic acid (n=24), linked, D-alanine substituted + 24 Diphosphate  (cytosol)
   Genes: SQ9_RS16165

58. isohexadecanoyl-lipoteichoic acid synthesis (n=24), linked, N-acetylglucosamine substituted (TECA5SI16), EC 2.7.8.-
   Isohexadecanoyllipoteichoic acid (n=24), linked, unsubstituted + 24 UDP-N-acetyl-alpha-D-glucosamine(2-) <-> 24 H+ + Isohexadecanoyllipoteichoic acid (n=24), linked, N-acetyl-D-glucosamine + 24 UDP  (cytosol)
   Genes: SQ9_RS13745

59. UDP-N-acetylenolpyruvoylglucosamine reductase (UAPGR), EC 1.1.1.158
   H+ + NADPH + UDP-N-acetyl-3-O-(1-carboxyvinyl)-D-glucosamine -> NADP+ + UDP-N-acetylmuramate  (cytosol)
   Genes: SQ9_RS16110

60. UDP-N-acetylmuramoyl-L-alanine synthetase (UAMAS), EC 6.3.2.8
   L-alanine + ATP + UDP-N-acetylmuramate -> ADP + H+ + phosphate + UDP-N-acetylmuramoyl-L-alanine  (cytosol)
   Genes: SQ9_RS12325

61. UDP-N-acetylmuramoyl-L-alanyl-D-glutamate synthetase (UAMAGS), EC 6.3.2.9
   ATP + D-Glutamate + UDP-N-acetylmuramoyl-L-alanine -> ADP + H+ + phosphate + UDP-N-acetylmuramoyl-L-alanyl-D-glutamate  (cytosol)
   Genes: SQ9_RS07845

62. UDP-N-acetylmuramoyl-L-alanyl-D-glutamyl-meso-2,6-diaminopimelate synthetase (UAAGDS), EC 6.3.2.13
   meso-2,6-Diaminoheptanedioate + ATP + UDP-N-acetylmuramoyl-L-alanyl-D-glutamate -> ADP + H+ + phosphate + UDP-N-acetylmuramoyl-L-alanyl-D-gamma-glutamyl-meso-2,6-diaminopimelate  (cytosol)

63. UDP-N-acetylmuramoyl-L-alanyl-D-glutamyl-meso-2,6-diaminopimeloyl-D-alanyl-D-alanine synthetase (UGMDDS), EC 6.3.2.15
   D-Alanyl-D-alanine + ATP + UDP-N-acetylmuramoyl-L-alanyl-D-gamma-glutamyl-meso-2,6-diaminopimelate -> ADP + H+ + phosphate + UDP-N-acetylmuramoyl-L-alanyl-D-glutamyl-meso-2,6-diaminopimeloyl-D-alanyl-D-alanine  (cytosol)

64. Undecaprenyl diphosphate synthase (UDCPDPS), EC 2.5.1.31
   Farnesyl diphosphate + 8 Isopentenyl diphosphate -> 8 Diphosphate + Undecaprenyl diphosphate  (cytosol)
   Genes: SQ9_RS14925